One subsystem of AGORA2 Klebsiella pneumoniae 361 1301, a genome-scale metabolic model of Klebsiella pneumoniae 361 1301, version 2.01: 24 reactions and 24 genes.
Reactions are grouped by the subsystem they have in other AGORA2 strains.

reaction | equation | compartment | EC | gene rule | PMID
S-Adenosyl-L-methionine:cytochrome-c-L-lysine N6-methyltransferase | Protein N6,N6-dimethyl-L-lysine + S-Adenosyl-L-methionine <=> Protein N6,N6,N6-trimethyl-L-lysine + S-Adenosyl-L-homocysteine | cytoplasm | - | J050_RS00825 | -
S-Adenosyl-L-methionine:calmodulin-L-lysine N6-methyltransferase | S-Adenosyl-L-methionine + Calmodulin L-lysine <=> S-Adenosyl-L-homocysteine + Calmodulin N6-methyl-L-lysine + H+ | cytoplasm | - | J050_RS00825 | -
S-adenosyl-L-methionine:16-methoxy-2,3-dihydro-3-hydroxytabersonine N-methyltransferase | 16-Methoxy-2,3-dihydro-3-hydroxytabersonine + S-Adenosyl-L-methionine <=> S-Adenosyl-L-homocysteine + Deacetoxyvindoline + H+ | cytoplasm | - | J050_RS07875 or WP_002888841.1 | -
S-Adenosyl-L-methionine:5,7,4-trihydroxyflavone 4-O-methyltransferase | S-Adenosyl-L-methionine + Apigenin <=> Acacetin + S-Adenosyl-L-homocysteine + H+ | cytoplasm | - | J050_RS17680 or WP_016197620.1 | -
2,7-dihydroxy-4-methoxyisoflavanone hydro-lyase | 2,7-Dihydroxy-4-methoxyisoflavanone <=> Formononetin + H2O | cytoplasm | - | WP_002894164.1 | -
hydroxycinnamoyl-CoA:anthocyanidin 3,5-diglucoside 5-O-glucoside-6-O-hydroxycinnamoyltransferase | Caffeoyl-CoA + Pelargonidin 3,5-di-beta-D-glucoside <=> CoA + H+ + Pelargonidin 3-glucoside 5-caffeoylglucoside | cytoplasm | - | J050_RS14225 | -
hydroxycinnamoyl-CoA:anthocyanidin 3,5-diglucoside 5-O-glucoside-6-O-hydroxycinnamoyltransferase | Caffeoyl-CoA + Delphinidin 3,5-diglucoside <=> CoA + Delphinidin 3-glucoside 5-caffoyl-glucoside + H+ | cytoplasm | - | J050_RS14225 | -
hydroxycinnamoyl-CoA:anthocyanidin 3,5-diglucoside 5-O-glucoside-6-O-hydroxycinnamoyltransferase | 4-coumaroyl-CoA(4-) + Pelargonidin 3,5-di-beta-D-glucoside <=> Pelargonidin 3-O-beta-D-glucoside 5-O-(6-coumaroyl-beta-D-glucoside) + CoA | cytoplasm | - | J050_RS14225 | -
hydroxycinnamoyl-CoA:anthocyanidin 3,5-diglucoside 5-O-glucoside-6-O-hydroxycinnamoyltransferase | 4-coumaroyl-CoA(4-) + Delphinidin 3,5-diglucoside <=> Delphinidin 3-O-beta-D-glucoside 5-O-(6-coumaroyl-beta-D-glucoside) + CoA | cytoplasm | - | J050_RS14225 | -
hydroxycinnamoyl-CoA:anthocyanidin 3,5-diglucoside 5-O-glucoside-6-O-hydroxycinnamoyltransferase | Caffeoyl-CoA + Cyanin <=> Cyanidin 3-glucoside 5-caffeoylglucoside + CoA + H+ | cytoplasm | - | J050_RS14225 | -
hydroxycinnamoyl-CoA:anthocyanidin 3,5-diglucoside 5-O-glucoside-6-O-hydroxycinnamoyltransferase | 4-coumaroyl-CoA(4-) + Cyanin <=> Cyanidin 3-O-beta-D-glucoside 5-O-(6-coumaroyl-beta-D-glucoside) + CoA | cytoplasm | - | J050_RS14225 | -
2-hydroxy-2,3-dihydrogenistein hydro-lyase (genistein-forming) | 2-Hydroxy-2,3-dihydrogenistein <=> Genistein + H2O | cytoplasm | - | WP_002894164.1 | -
Malonyl-CoA:anthranilate N-malonyltransferase | anthranilate + Malonyl-CoA <=> CoA + N-Malonylanthranilate | cytoplasm | - | J050_RS08080 or WP_002889295.1 | -
4-Methylcatechol:oxygen 1,2-oxidoreductase(decyclizing) | 4-Methylcatechol + O2 <=> 3-Methyl-cis,cis-muconate + 2 H+ | cytoplasm | - | WP_002906469.1 or J050_RS21130 | -
(R)-mandelate:NAD+ 2-oxidoreductase | NAD+ + (R)-Mandelate <=> Benzoylformate + H+ + NADH | cytoplasm | - | J050_RS06325 or WP_002920570.1 or WP_002913227.1 or WP_004884666.1 or J050_RS21655 | -
quercetin:oxygen 2,3-oxidoreductase (decyclizing) | O2 + Quercetin <=> 2-Protocatechoylphloroglucinolcarboxylate + carbon monoxide | cytoplasm | - | WP_002898931.1 or WP_002920779.1 | -
(R)-(+)-Citronellal:NAD+ Oxidoreductase | H2O + NAD+ + (R)-(+)-Citronellal <=> Citronellate + 2 H+ + NADH | cytoplasm | - | WP_004884666.1 or WP_002913227.1 or WP_002920570.1 or J050_RS06325 or J050_RS21655 | -
(S)-(-)-Citronellal:NAD+ Oxidoreductase | H2O + NAD+ + (S)-3,7-Dimethyloct-6-enal <=> Citronellate + 2 H+ + NADH | cytoplasm | - | J050_RS21655 or WP_002913227.1 or WP_002920570.1 or WP_004884666.1 or J050_RS06325 | -
UDPglucose:trans-cinnamate beta-D-glucosyltransferase | trans-Cinnamate + UDPglucose <=> trans-Cinnamoyl beta-D-glucoside + UDP | cytoplasm | - | WP_002883321.1 | -
2,7,4-trihydroxyisoflavanone hydro-lyase (daidzein-forming) | 2,7,4-Trihydroxyisoflavanone <=> Daidzein + H2O | cytoplasm | - | WP_002894164.1 | -
thiomorpholine-3-carboxylate:NADP+ 5,6-oxidoreductase | NADP+ + Thiomorpholine 3-carboxylate <=> 3,4-Dehydrothiomorpholine-3-carboxylate + H+ + NADPH | cytoplasm | - | J050_RS10375 or WP_002898812.1 | -
thiomorpholine-3-carboxylate:NAD+ 5,6-oxidoreductase | NAD+ + Thiomorpholine 3-carboxylate <=> 3,4-Dehydrothiomorpholine-3-carboxylate + H+ + NADH | cytoplasm | - | J050_RS10375 or WP_002898812.1 | -
violaxanthin-neoxanthin isomerase (epoxide-opening) | Violaxanthin <=> Neoxanthin | cytoplasm | - | J050_RS11970 or J050_RS22860 or J050_RS0126170 | -
violaxanthin-neoxanthin isomerase (epoxide-opening) | 9-cis-Neoxanthin <=> 9-cis-Violaxanthin | cytoplasm | - | J050_RS0126170 or J050_RS11970 or J050_RS22860 | -

Subsystem: Flavonoid, isoflavonoid, and polyphenol metabolism